One subsystem of Model Exported from COBRA Toolbox (emilpaulitz/PCM), a genome-scale metabolic model of an organism or community that the file does not name: 6 reactions and 6 genes.

- Adenosine 5-triphosphate + H+, proton + Sulfate + 5.67022 prot_G00931 => Diphosphate, Pyrophosphate + Adenosine 5-phosphosulfate in the chloroplast. ATP sulfurylase (EC 2.7.7.4), encoded by ATws_4_3G31900. Rhea 18133, 18134; KEGG R00529; MetaNetX MNXR188820.
- Adenosine 5-triphosphate + 3 H+, proton + Adenosine 5-phosphosulfate + 0.165483 prot_Q43295 => Adenosine 5-diphosphate + 3'-Phosphoadenylyl sulfate in the chloroplast. ATP:adenylylsulfate 3'-phosphotransferase (EC 2.7.1.25), encoded by At2g14750. Rhea 24152, 24153; KEGG R00509; MetaNetX MNXR190488. Imported from aragem model, gpr from Uniprot
- Adenosine 5-triphosphate + 3 H+, proton + Adenosine 5-phosphosulfate + 0.17765 prot_O49196 => Adenosine 5-diphosphate + 3'-Phosphoadenylyl sulfate in the chloroplast. ATP:adenylylsulfate 3'-phosphotransferase (EC 2.7.1.25), encoded by At4g39940. Rhea 24152, 24153; KEGG R00509; MetaNetX MNXR190488. Imported from aragem model, gpr from Uniprot
- Adenosine 5-triphosphate + 3 H+, proton + Adenosine 5-phosphosulfate + 0.18925 prot_Q84JF0 => Adenosine 5-diphosphate + 3'-Phosphoadenylyl sulfate in the chloroplast. ATP:adenylylsulfate 3'-phosphotransferase (EC 2.7.1.25), encoded by At5g67520. Rhea 24152, 24153; KEGG R00509; MetaNetX MNXR190488. Imported from aragem model, gpr from Uniprot
- Adenosine 5-triphosphate + H+, proton + Sulfate + 5.78778 prot_G01048 => Diphosphate, Pyrophosphate + Adenosine 5-phosphosulfate in the chloroplast. ATP sulfurylase (EC 2.7.7.4), encoded by ATws_4_4G20310. Rhea 18133, 18134; KEGG R00529; MetaNetX MNXR188820.
- Adenosine 5-triphosphate + H+, proton + Sulfate + 5.75487 prot_G01522 => Diphosphate, Pyrophosphate + Adenosine 5-phosphosulfate in the chloroplast. ATP sulfurylase (EC 2.7.7.4), encoded by ATws_4_5G42660. Rhea 18133, 18134; KEGG R00529; MetaNetX MNXR188820.

Genes: ATws_4_3G31900, ATws_4_4G20310, ATws_4_5G42660, At2g14750, At4g39940, At5g67520

Subsystem: MetaCyc:sulfate activation for sulfonation